One subsystem of Clostridium difficile CD196 (MrKort/sbml-glpk_converter), a genome-scale metabolic model of Clostridioides difficile CD196: 8 reactions and 6 genes.

- D-Glutamate <-> L-glutamate(1-) in the cytosol. glutamate racemase (EC 5.1.1.3), encoded by 645462.11.peg.3568.
- L-glutamate(1-) + ATP + Ammonium -> proton + hydrogenphosphate + ADP + L-glutamine in the cytosol. glutamine synthetase (EC 6.3.1.2), encoded by 645462.11.peg.1266.
- Water + L-glutamine -> L-glutamate(1-) + Ammonium in the cytosol. glutaminase (EC 3.5.1.2), encoded by 645462.3.peg.515.
- Nicotinamide adenine dinucleotide + Water + L-glutamate(1-) -> proton + Nicotinamide adenine dinucleotide - reduced + 2-Oxoglutarate + Ammonium in the cytosol. glutamate dehydrogenase (NAD) (EC 1.4.1.4), encoded by 645462.11.peg.197.
- 2-Oxoglutarate + 4-Aminobutanoate -> L-glutamate(1-) + Succinic semialdehyde in the cytosol. 4-aminobutyrate transaminase (EC 2.6.1.19), no gene assigned.
- Nicotinamide adenine dinucleotide phosphate + 2 L-glutamate(1-) <-> proton + Nicotinamide adenine dinucleotide phosphate - reduced + 2-Oxoglutarate + L-glutamine in the cytosol. L-Glutamate:NADP+ oxidoreductase (transaminating) (EC 1.4.1.13), encoded by 645462.11.peg.821 or 645462.11.peg.1474.
- proton + Nicotinamide adenine dinucleotide phosphate - reduced + 2-Oxoglutarate + L-glutamine -> Nicotinamide adenine dinucleotide phosphate + 2 L-glutamate(1-) in the cytosol. glutamate synthase (NADPH) (EC 1.4.1.13), encoded by 645462.11.peg.1474 and 645462.11.peg.821.
- Nicotinamide adenine dinucleotide + 2 Water + 1-Pyrroline-5-carboxylate -> proton + Nicotinamide adenine dinucleotide - reduced + L-glutamate(1-) in the cytosol. 1-pyrroline-5-carboxylate dehydrogenase (EC 1.5.1.12), no gene assigned.

Genes: 645462.11.peg.1266, 645462.11.peg.197, 645462.3.peg.515, 645462.11.peg.821, 645462.11.peg.1474, 645462.11.peg.3568

Subsystem: Glutamate metabolism